Mus musculus (alejandrocs98/masters-thesis): Purine synthesis
Organism: Mus musculus
15 reactions and 9 genes.

reaction | equation | compartment | EC | gene rule | PMID
Adenosine kinase | Adenosine + GTP -> AMP + GDP + H+ | cytoplasm | - | - | -
Adenosine kinase | Adenosine + Deoxyguanosine-5'-Triphosphate -> AMP + Deoxyguanosine-5'-Diphosphate + H+ | cytoplasm | - | - | -
Insosine kinase | ATP + Inosine -> ADP + H+ + Inosine-5'-Monophosphate | cytoplasm | 2.7.1.73 | - | -
IMP cyclohydrolase | H2O + Inosine-5'-Monophosphate <-> 5-Formamido-1-(5-Phospho-D-Ribosyl)Imidazole-4-Carboxamide | cytoplasm | 2.1.2.3, 3.5.4.10 | Atic | -
Phosphoribosylaminoimidazolecarboxamide formyltransferase | 10-Formyltetrahydrofolate + 5-Amino-1-(5-Phospho-D-Ribosyl)Imidazole-4-Carboxamide <-> 5-Formamido-1-(5-Phospho-D-Ribosyl)Imidazole-4-Carboxamide + 5,6,7,8-Tetrahydrofolate | cytoplasm | 2.1.2.3 | Atic | -
Phosphoribosylglycinamide formyltransferase | 10-Formyltetrahydrofolate + N1-(5-Phospho-D-Ribosyl)Glycinamide <-> N2-Formyl-N1-(5-Phospho-D-Ribosyl)Glycinamide + H+ + 5,6,7,8-Tetrahydrofolate | cytoplasm | 2.1.2.2 | Gart | -
Phosphoribosylformylglycinamidine synthase | ATP + N2-Formyl-N1-(5-Phospho-D-Ribosyl)Glycinamide + L-Glutamine + H2O -> ADP + 2-(Formamido)-N1-(5-Phospho-D-Ribosyl)Acetamidine + L-Glutamate + H+ + Orthophosphate | cytoplasm | 6.3.5.3 | Pfas | -
Phosphoribosylaminoimidazole synthase | ATP + 2-(Formamido)-N1-(5-Phospho-D-Ribosyl)Acetamidine -> ADP + 5-Amino-1-(5-Phospho-D-Ribosyl)Imidazole + 2 H+ + Orthophosphate | cytoplasm | 6.3.3.1 | Gart | -
Phosphoribosylaminoimidazole carboxylase | 5-Amino-1-(5-Phospho-D-Ribosyl)Imidazole + CO2 <-> 5-Amino-1-(5-Phospho-D-Ribosyl)Imidazole-4-Carboxylate + H+ | cytoplasm | 4.1.1.21 | Paics | -
Phosphoribosylaminoimidazolesuccinocarboxamide synthase | 5-Amino-1-(5-Phospho-D-Ribosyl)Imidazole-4-Carboxylate + L-Aspartate + ATP -> (S)-2-[5-Amino-1-(5-Phospho-D-Ribosyl)Imidazole-4-Carboxamido]Succinate + ADP + H+ + Orthophosphate | cytoplasm | 6.3.2.6 | Paics | -
Adenylosuccinate lyase | (S)-2-[5-Amino-1-(5-Phospho-D-Ribosyl)Imidazole-4-Carboxamido]Succinate -> 5-Amino-1-(5-Phospho-D-Ribosyl)Imidazole-4-Carboxamide + Fumarate | cytoplasm | 4.3.2.2 | Adsl | -
Glutamine phosphoribosyldiphosphate amidotransferase | L-Glutamine + H2O + 5-Phospho-Alpha-D-Ribose 1-Diphosphate -> L-Glutamate + Diphosphate + 5-Phospho-Beta-D-Ribosylamine | cytoplasm | 2.4.2.14 | Ppat | -
Phosphoribosylglycinamide synthase | ATP + Glycine + 5-Phospho-Beta-D-Ribosylamine -> ADP + N1-(5-Phospho-D-Ribosyl)Glycinamide + H+ + Orthophosphate | cytoplasm | 6.3.4.13 | Gart | -
Xanthine phosphoribosyltransferase | 5-Phospho-Alpha-D-Ribose 1-Diphosphate + Xanthine -> Diphosphate + Xanthylic Acid | cytoplasm | 2.4.2.22, 2.4.2.8 | - | -
Uridine kinase (GTP:Uridine) | GTP + Uridine -> GDP + H+ + Uridine-5'-Monophosphate | cytoplasm | 2.7.1.48 | Uck1 or Uck2 or Uckl1 | -

Genes: Adsl, Paics, Gart, Atic, Ppat, Pfas, Uck1, Uck2, Uckl1